AGORA2 Salmonella enterica subsp enterica serovar Enteritidis str 596866 70: Vitamin B6 metabolism
Organism: Salmonella enterica subsp enterica serovar Enteritidis str 596866 70
13 reactions and 13 genes.

1. pyridoxine 5-phosphate synthase (PDX5PSYN), EC 2.6.99.2
   3-Amino-2-oxopropyl phosphate + 1-deoxy-D-xylulose 5-phosphate => 2 H2O + H+ + Pyridoxine 5-phosphate + phosphate  (cytosol)
   Genes: 910415.3.464.peg

2. Pyridoxine 5-Phosphate Oxidase (PDX5PO), EC 1.4.3.5
   O2 + Pyridoxine 5-phosphate => Hydrogen peroxide + Pyridoxal 5-phosphate  (cytosol)
   Genes: 910415.3.2483.peg

3. Pyridoxal 5-Phosphate Phosphatase (PYDXPP), EC 3.1.3.74
   H2O + Pyridoxal 5-phosphate => phosphate + Pyridoxal  (cytosol)
   Genes: 910415.3.1732_16.peg or 910415.3.4221_16.peg

4. Pyridoxal Kinase (PYDXK), EC 2.7.1.35
   ATP + Pyridoxal => ADP + H+ + Pyridoxal 5-phosphate  (cytosol)
   Genes: 910415.3.18_11.peg or 910415.3.2485_11.peg

5. pyridoxine 5-phosphate oxidase (anaerboic (PDX5PO2), EC 1.4.3.5
   NAD+ + Pyridoxine 5-phosphate => H+ + NADH + Pyridoxal 5-phosphate  (cytosol)

6. Erythronate 4-phosphate (4per) dehydrogenase (PERD), EC 1.1.1.290
   4-Phospho-D-erythronate + NAD+ <=> H+ + NADH + 2-Oxo-3-hydroxy-4-phosphobutanoate  (cytosol)
   Genes: 910415.3.269_3.peg

7. O-Phospho-4-hydroxy-L-threonine:2-oxoglutarate aminotransferase (OHPBAT), EC 2.6.1.52
   L-glutamate + 2-Oxo-3-hydroxy-4-phosphobutanoate <=> 2-Oxoglutarate + O-Phospho-4-hydroxy-L-threonine  (cytosol)
   Genes: 910415.3.3528.peg

8. 4-Hydroxy-L-threonine synthase (4HTHRS), EC 4.2.3.1
   H2O + O-Phospho-4-hydroxy-L-threonine => 4-Hydroxy-L-threonine + phosphate  (cytosol)
   Genes: SEEE6670_RS40115

9. NAD-dependent threonine 4-phosphate dehydrogenase (PHTHRDH), EC 1.1.1.262
   NAD+ + O-Phospho-4-hydroxy-L-threonine <=> 2-Amino-3-oxo-4-phosphonooxybutyrate + H+ + NADH  (cytosol)
   Genes: 910415.3.623_6.peg

10. Pyridoxine biosynthesis glutamine amidotransferase (PLPS), EC 2.4.2.-
   Glyceraldehyde 3-phosphate + L-glutamine + D-ribulose 5-phosphate(2-) => L-glutamate + 3 H2O + H+ + phosphate + Pyridoxal 5-phosphate  (cytosol)

11. Pyridoxamine Kinase (PYDAMK), EC 2.7.1.35
   ATP + Pyridoxamine => ADP + H+ + Pyridoxamine 5-phosphate  (cytosol)
   Genes: SEEE6670_RS24080 or SEEE6670_RS35660

12. Pyridoxamine 5-Phosphate Oxidase (PYAM5POr), EC 1.4.3.5
   H2O + O2 + Pyridoxamine 5-phosphate => Hydrogen peroxide + Ammonium + Pyridoxal 5-phosphate  (cytosol)
   Genes: SEEE6670_RS35650

13. Pyridoxine Kinase (PYDXNK), EC 2.7.1.35
   ATP + Pyridoxine => ADP + H+ + Pyridoxine 5-phosphate  (cytosol)
   Genes: SEEE6670_RS24080 or SEEE6670_RS35660